AGORA2 Lachnoclostridium nov ERR2230115: Starch and sucrose metabolism
Organism: Lachnoclostridium nov ERR2230115
17 reactions and 16 genes.
Reactions are grouped by the subsystem they have in other AGORA2 strains.

reaction | equation | compartment | EC | gene rule | PMID
BGLA: 1,4-beta-D-Glucan glucohydrolase | cellobiose + H2O => 2 D-glucose | cytoplasm | 3.2.1.21 | ERR2230115.contigs.RAST.CDS.468 or ERR2230115.contigs.RAST.CDS.2463 or ERR2230115.contigs.RAST.CDS.3169 or ERR2230115.contigs.RAST.CDS.554 or ERR2230115.contigs.RAST.CDS.3248 or ERR2230115.contigs.RAST.CDS.514 or ERR2230115.contigs.RAST.CDS.1606 or ERR2230115.contigs.RAST.CDS.540 or ERR2230115.contigs.RAST.CDS.2423 or ERR2230115.contigs.RAST.CDS.1611 | -
MADGBG: beta-glucosidase (methyl-alpha-D-glucoside) | H2O + alpha-Methyl-D-glucoside <=> D-glucose + methanol | cytoplasm | 3.2.1.21 | ERR2230115.contigs.RAST.CDS.3248 or ERR2230115.contigs.RAST.CDS.3169 or ERR2230115.contigs.RAST.CDS.554 or ERR2230115.contigs.RAST.CDS.2463 or ERR2230115.contigs.RAST.CDS.468 or ERR2230115.contigs.RAST.CDS.2423 or ERR2230115.contigs.RAST.CDS.1611 or ERR2230115.contigs.RAST.CDS.1606 or ERR2230115.contigs.RAST.CDS.540 or ERR2230115.contigs.RAST.CDS.514 | -
MBDGBG: beta-glucosidase | H2O + beta-Methylglucoside <=> D-glucose + methanol | cytoplasm | 3.2.1.21 | ERR2230115.contigs.RAST.CDS.1611 or ERR2230115.contigs.RAST.CDS.2423 or ERR2230115.contigs.RAST.CDS.1606 or ERR2230115.contigs.RAST.CDS.540 or ERR2230115.contigs.RAST.CDS.514 or ERR2230115.contigs.RAST.CDS.3248 or ERR2230115.contigs.RAST.CDS.3169 or ERR2230115.contigs.RAST.CDS.554 or ERR2230115.contigs.RAST.CDS.468 or ERR2230115.contigs.RAST.CDS.2463 | -
DEXTRINASE: Maltodextrin glucosidase (dextrin) | Dextrin + 5 H2O => 6 D-glucose | cytoplasm | 3.2.1.20 | ERR2230115.contigs.RAST.CDS.3234 | -
GLCS1: glycogen synthase (ADPGlc) | ADP alpha-D-glucoside(2-) => ADP + Glycogen + H+ | cytoplasm | 2.4.1.21 | ERR2230115.contigs.RAST.CDS.3127 | -
GLCP: glycogen phosphorylase | Glycogen + phosphate => D-Glucose 1-phosphate | cytoplasm | - | ERR2230115.contigs.RAST.CDS.472 or ERR2230115.contigs.RAST.CDS.1804 | -
ISOMALT: Isomaltose 6-alpha-D-glucanohydrolase | H2O + Isomaltose, Brachiose => 2 D-glucose | cytoplasm | 3.2.1.10 | ERR2230115.contigs.RAST.CDS.3234 | -
AMALT1: Amylomaltase (maltotriose) | Maltose + maltotriose => D-glucose + Maltotetraose | cytoplasm | 2.4.1.25 | ERR2230115.contigs.RAST.CDS.2650 or ERR2230115.contigs.RAST.CDS.2597 | -
AMALT2: Amylomaltase (maltotetraose) | Maltose + Maltotetraose => D-glucose + maltopentaose | cytoplasm | 2.4.1.25 | ERR2230115.contigs.RAST.CDS.2650 or ERR2230115.contigs.RAST.CDS.2597 | -
AMALT3: Amylomaltase (maltopentaose) | Maltose + maltopentaose => D-glucose + Maltohexaose | cytoplasm | 2.4.1.25 | ERR2230115.contigs.RAST.CDS.2597 or ERR2230115.contigs.RAST.CDS.2650 | -
AMALT4: Amylomaltase (maltohexaose) | Maltose + Maltohexaose => D-glucose + maltoheptaose | cytoplasm | 2.4.1.25 | ERR2230115.contigs.RAST.CDS.2597 or ERR2230115.contigs.RAST.CDS.2650 | -
MLTG5: Maltodextrin glucosidase (maltoheptaose) | H2O + maltoheptaose => D-glucose + Maltohexaose | cytoplasm | 3.2.1.1 | ERR2230115.contigs.RAST.CDS.3234 | -
MLTG4: Maltodextrin glucosidase (maltohexaose) | H2O + Maltohexaose => D-glucose + maltopentaose | cytoplasm | 3.2.1.1 | ERR2230115.contigs.RAST.CDS.3234 | -
MLTG3: Maltodextrin glucosidase (maltopentaose) | H2O + maltopentaose => D-glucose + Maltotetraose | cytoplasm | 3.2.1.1 | ERR2230115.contigs.RAST.CDS.3234 | -
MLTG2: Maltodextrin glucosidase (maltotetraose) | H2O + Maltotetraose => D-glucose + maltotriose | cytoplasm | 3.2.1.1 | ERR2230115.contigs.RAST.CDS.3234 | -
MLTG1: Maltodextrin Glucosidase (Maltotriose) | H2O + maltotriose => D-glucose + Maltose | cytoplasm | 3.2.1.20 | ERR2230115.contigs.RAST.CDS.3234 | -
MALT: Alpha-Glucosidase | H2O + Maltose => 2 D-glucose | cytoplasm | 3.2.1.20 | ERR2230115.contigs.RAST.CDS.3234 | -

Genes: ERR2230115.contigs.RAST.CDS.2650, ERR2230115.contigs.RAST.CDS.2597, ERR2230115.contigs.RAST.CDS.468, ERR2230115.contigs.RAST.CDS.2463, ERR2230115.contigs.RAST.CDS.3169, ERR2230115.contigs.RAST.CDS.554, ERR2230115.contigs.RAST.CDS.3248, ERR2230115.contigs.RAST.CDS.514, ERR2230115.contigs.RAST.CDS.1606, ERR2230115.contigs.RAST.CDS.540, ERR2230115.contigs.RAST.CDS.2423, ERR2230115.contigs.RAST.CDS.1611, ERR2230115.contigs.RAST.CDS.3234, ERR2230115.contigs.RAST.CDS.472, ERR2230115.contigs.RAST.CDS.1804, ERR2230115.contigs.RAST.CDS.3127